A KEGG organism pathway
Organism: Stieleria magnilauensis (Prokaryotes > Bacteria > Planctomycetota > Stieleria)
Projected from a reference pathway through KEGG orthologs, so not all of it need apply to this organism.
Only part of this genome's gene assignments is listed here. (part 5 of 6)

Further reactions:
Plastoquinol + Oxidized plastocyanin => Plastoquinone + Reduced plastocyanin. Plastoquinol + 2 Oxidized plastocyanin + 2 H+ <=> Plastoquinone + 2 Reduced plastocyanin + 4 H+ (R03817, EC 7.1.1.6). Catalysed by cytochrome b6-f complex iron-sulfur subunit: petC (TBK1r_48880).
2-Oxoadipate <=> Glutaryl-CoA. 2-Oxoadipate + CoA + NAD+ <=> Glutaryl-CoA + CO2 + NADH + H+ (R01933, EC 1.2.1.-). Catalysed by dihydrolipoyl dehydrogenase: lpdA, lpd; 2-oxoglutarate dehydrogenase E2 component (dihydrolipoamide succinyltransferase): sucB.
Malonyl-[acyl-carrier protein] + Hexadecanoyl-[acp] <=> 3-Oxostearoyl-[acp]. Hexadecanoyl-[acp] + Malonyl-[acyl-carrier protein] <=> 3-Oxostearoyl-[acp] + Acyl-carrier protein + CO2 (R07762, EC 2.3.1.179). Catalysed by 3-oxoacyl-[acyl-carrier-protein] synthase II: fabF_1, fabF_2, fabF_3, fabF_4, fabF_5.
3-Oxostearoyl-[acp] <=> (3R)-3-Hydroxyoctadecanoyl-[acyl-carrier protein]. 3-Oxostearoyl-[acp] + NADPH + H+ <=> (3R)-3-Hydroxyoctadecanoyl-[acyl-carrier protein] + NADP+ (R07763, EC 1.1.1.100). Catalysed by 3-oxoacyl-[acyl-carrier protein] reductase: fabG_1, fabG_3, fabG_7, fabG_8, fabG_11.
(3R)-3-Hydroxyoctadecanoyl-[acyl-carrier protein] <=> (2E)-Octadecenoyl-[acp]. (3R)-3-Hydroxyoctadecanoyl-[acyl-carrier protein] <=> (2E)-Octadecenoyl-[acp] + H2O (R07764, EC 2.3.1.-, 4.2.1.-). Catalysed by 3-hydroxyacyl-[acyl-carrier-protein] dehydratase: fabZ_1, fabZ_2, fabZ_3, fabZ_4.
(2E)-Octadecenoyl-[acp] <=> Octadecanoyl-[acyl-carrier protein]. (2E)-Octadecenoyl-[acp] + NADH + H+ <=> Octadecanoyl-[acyl-carrier protein] + NAD+ (R07765, EC 1.3.1.9). Catalysed by enoyl-[acyl-carrier protein] reductase I: fabI_1, fabI_2.
Octanoic acid <=> [Lipoyl-carrier protein E2]-N6-octanoyl-L-lysine. ATP + Octanoic acid + Lipoyl-carrier protein E2 <=> [Lipoyl-carrier protein E2]-N6-octanoyl-L-lysine + AMP + Diphosphate (R12429, EC 6.3.1.20). Catalysed by lipoate---protein ligase: lplJ (TBK1r_32640).
Retinol <=> Retinal. Retinol + NAD+ <=> Retinal + NADH + H+ (R02124, EC 1.1.1.1). Catalysed by alcohol dehydrogenase, propanol-preferring: adh_2 (TBK1r_55030).
CoA <=> Acyl-carrier protein. CoA + Apo-[acyl-carrier protein] <=> Adenosine 3',5'-bisphosphate + Acyl-carrier protein (R01625, EC 2.7.8.7, 2.7.8.-). Catalysed by holo-[acyl-carrier protein] synthase: acpS (TBK1r_58980); 4'-phosphopantetheinyl transferase: sfp (TBK1r_24480).
(S)-3-Hydroxybutanoyl-CoA <=> (R)-3-Hydroxybutanoyl-CoA (R03276, EC 5.1.2.3). Catalysed by 3-hydroxyacyl-CoA dehydrogenase / enoyl-CoA hydratase / 3-hydroxybutyryl-CoA epimerase: fadJ; 3-hydroxyacyl-CoA dehydrogenase / enoyl-CoA hydratase / 3-hydroxybutyryl-CoA epimerase / enoyl-CoA isomerase: fadB.
Propanoyl-CoA <=> Propanoyl phosphate. Propanoyl-CoA + Orthophosphate <=> Propanoyl phosphate + CoA (R00921, EC 2.3.1.8). Catalysed by phosphate acetyltransferase: pta; putative phosphotransacetylase: pduL.
Propanoyl-CoA <=> 2-Methylacetoacetyl-CoA. Propanoyl-CoA + Acetyl-CoA <=> CoA + 2-Methylacetoacetyl-CoA (R00927, EC 2.3.1.16). Catalysed by acetyl-CoA acyltransferase: phbA.
Propanoyl-CoA <=> Succinyl-CoA. Propanoyl-CoA + Succinate <=> Succinyl-CoA + Propanoate (R11773, EC 2.8.3.27). Catalysed by propionyl-CoA:succinyl-CoA transferase: scpC (TBK1r_71120).
L-Glutamate <=> L-Glutamine. L-Glutamine + H2O <=> L-Glutamate + Ammonia (R00256, EC 3.5.1.2, 6.3.5.5). Catalysed by carbamoyl-phosphate synthase large subunit: carB; carbamoyl-phosphate synthase small subunit: carA; phosphoribosylformylglycinamidine synthase subunit PurQ / glutaminase: purQ.
2-Oxoglutaramate <=> 2-Oxoglutarate. 2-Oxoglutaramate + H2O <=> 2-Oxoglutarate + Ammonia (R00269, EC 3.5.1.3). Catalysed by omega-amidase: TBK1r_64180.
2-Oxoglutarate <=> L-Glutamate. 2 L-Glutamate + NADP+ <=> L-Glutamine + 2-Oxoglutarate + NADPH + H+ (R00114, EC 1.4.1.13). Catalysed by glutamate synthase (NADPH) large chain: gltB_2; glutamate synthase (NADPH) small chain: gltB_1, gltD, preT.
L-Glutamate <=> (S)-1-Pyrroline-5-carboxylate. (S)-1-Pyrroline-5-carboxylate + NAD+ + 2 H2O <=> L-Glutamate + NADH + H+ (R00707, EC 1.2.1.88). Catalysed by RHH-type transcriptional regulator, proline utilization regulon repressor / proline dehydrogenase / delta 1-pyrroline-5-carboxylate dehydrogenase: rocA.
2-Oxoglutarate <=> L-Glutamate. L-Glutamate + NAD+ + H2O <=> 2-Oxoglutarate + Ammonia + NADH + H+ (R00243, EC 1.4.1.3). Catalysed by glutamate dehydrogenase (NAD(P)+): gdhA_1, gdhA_3, gdhA_4.
2-Hydroxy-3-oxopropanoate <=> 2-Dehydro-3-deoxy-D-glucarate. 2-Hydroxy-3-oxopropanoate + Pyruvate <=> 2-Dehydro-3-deoxy-D-glucarate (R03277, EC 4.1.2.20). Catalysed by 2-dehydro-3-deoxyglucarate aldolase: hpcH (TBK1r_23670).
L-erythro-4-Hydroxyglutamate <=> L-1-Pyrroline-3-hydroxy-5-carboxylate. L-1-Pyrroline-3-hydroxy-5-carboxylate + NAD+ + 2 H2O <=> L-erythro-4-Hydroxyglutamate + NADH + H+ (R04444, EC 1.2.1.88). Catalysed by RHH-type transcriptional regulator, proline utilization regulon repressor / proline dehydrogenase / delta 1-pyrroline-5-carboxylate dehydrogenase: rocA.
L-erythro-4-Hydroxyglutamate <=> L-1-Pyrroline-3-hydroxy-5-carboxylate. L-1-Pyrroline-3-hydroxy-5-carboxylate + NADP+ + 2 H2O <=> L-erythro-4-Hydroxyglutamate + NADPH + H+ (R04445, EC 1.2.1.88). Catalysed by RHH-type transcriptional regulator, proline utilization regulon repressor / proline dehydrogenase / delta 1-pyrroline-5-carboxylate dehydrogenase: rocA.
L-erythro-4-Hydroxyglutamate <=> L-4-Hydroxyglutamate semialdehyde. L-erythro-4-Hydroxyglutamate + NADH + H+ <=> L-4-Hydroxyglutamate semialdehyde + NAD+ + H2O (R05051, EC 1.2.1.88). Catalysed by RHH-type transcriptional regulator, proline utilization regulon repressor / proline dehydrogenase / delta 1-pyrroline-5-carboxylate dehydrogenase: rocA.
Glyoxylate <=> Glycolate. Glycolate + Acceptor <=> Glyoxylate + Reduced acceptor (R00476, EC 1.1.99.14). Catalysed by glycolate dehydrogenase FAD-linked subunit: TBK1r_61840; glycolate dehydrogenase FAD-binding subunit: TBK1r_61850; glycolate dehydrogenase iron-sulfur subunit: lutA_2.
L-Serine + Glyoxylate <=> Glycine + Hydroxypyruvate. L-Serine + Pyruvate <=> Hydroxypyruvate + L-Alanine (R00585, EC 2.6.1.51). Catalysed by alanine-glyoxylate transaminase / serine-glyoxylate transaminase / serine-pyruvate transaminase: pucG.
Hydroxypyruvate <=> 2-Hydroxy-3-oxopropanoate (R01394, EC 5.3.1.22). Catalysed by hydroxypyruvate isomerase: hyi_1 (TBK1r_06050), hyi_3 (TBK1r_76320).
Glycine <=> L-Threonine. L-Threonine <=> Glycine + Acetaldehyde (R00751, EC 4.1.2.48). Catalysed by threonine aldolase: ltaE (TBK1r_19830).
Acetate <=> Acetyl adenylate. ATP + Acetate <=> Diphosphate + Acetyl adenylate (R00316, EC 6.2.1.1). Catalysed by acetyl-CoA synthetase: acsA_1.
Acetyl adenylate <=> Acetyl-CoA. Acetyl adenylate + CoA <=> AMP + Acetyl-CoA (R00236, EC 6.2.1.1). Catalysed by acetyl-CoA synthetase: acsA_1.
Acetaldehyde <=> Acetate. Acetaldehyde + NAD+ + H2O <=> Acetate + NADH + H+ (R00710, EC 1.2.1.3). Catalysed by aldehyde dehydrogenase (NAD+): aldA, puuC.
alpha-D-Ribose 1,2-cyclic phosphate 5-phosphate <=> D-Ribose 1,5-bisphosphate. alpha-D-Ribose 1,2-cyclic phosphate 5-phosphate + H2O <=> D-Ribose 1,5-bisphosphate (R10205, EC 3.1.4.55). Catalysed by phosphoribosyl 1,2-cyclic phosphate phosphodiesterase: phnP (TBK1r_04930).
Acetyl phosphate <=> Acetate. Acetyl phosphate + H2O <=> Acetate + Orthophosphate (R00317, EC 3.6.1.7). Catalysed by acylphosphatase: acyP (TBK1r_65330).
Pyruvate <=> (S)-Lactate. (S)-Lactate + NAD+ <=> Pyruvate + NADH + H+ (R00703, EC 1.1.1.27). Catalysed by L-lactate dehydrogenase: ldh (TBK1r_30900).
L-Cysteine + [Enzyme]-cysteine <=> [Enzyme]-S-sulfanylcysteine. [Enzyme]-cysteine + L-Cysteine <=> [Enzyme]-S-sulfanylcysteine + L-Alanine (R07460, EC 2.8.1.7). Catalysed by cysteine desulfurase: nifS_1 (TBK1r_24110), iscS (TBK1r_56800), nifS_2 (TBK1r_79780).
3-Sulfino-L-alanine <=> Hypotaurine. 3-Sulfino-L-alanine <=> Hypotaurine + CO2 (R02466, EC 4.1.1.15). Catalysed by glutamate decarboxylase: gadB.
Taurine <=> L-Cysteate. L-Cysteate <=> Taurine + CO2 (R01682, EC 4.1.1.15). Catalysed by glutamate decarboxylase: gadB.
Phosphoenolpyruvate <=> Pyruvate. Nucleoside triphosphate + Pyruvate <=> NDP + Phosphoenolpyruvate (R02320, EC 2.7.1.40). Catalysed by pyruvate kinase: pyk_1, pyk_2.
Oxaloacetate <=> L-Aspartate. L-Aspartate + H2O + Oxygen <=> Oxaloacetate + Ammonia + Hydrogen peroxide (R00357, EC 1.4.3.16). Catalysed by L-aspartate oxidase: nadB.
Oxaloacetate <=> Pyruvate. Oxaloacetate + 2 Sodium cation <=> Pyruvate + CO2 + 2 Sodium cation (R12212, EC 7.2.4.2). Catalysed by carboxybiotin decarboxylase: gcdB_1 (TBK1r_00820), gcdB_2 (TBK1r_34360).
D-erythro-3-Hydroxyaspartate <=> Iminoaspartate. D-erythro-3-Hydroxyaspartate <=> Iminoaspartate + H2O (R13464, EC 4.2.1.184). Catalysed by (3S)-3-hydroxy-D-aspartate dehydratase: tdcB (TBK1r_20500).
2-Oxoglutarate <=> Succinyl-CoA. 2-Oxoglutarate + CoA + NAD+ <=> Succinyl-CoA + CO2 + NADH + H+ (R08549, EC 1.2.1.105). Catalysed by 2-oxoglutarate dehydrogenase E1 component: sucA; dihydrolipoyl dehydrogenase: lpdA, lpd; 2-oxoglutarate dehydrogenase E2 component (dihydrolipoamide succinyltransferase): sucB.
D-Glutamate <=> D-Glutamine. D-Glutamine + H2O <=> D-Glutamate + Ammonia (R01579, EC 3.5.1.2). Catalysed by phosphoribosylformylglycinamidine synthase subunit PurQ / glutaminase: purQ.
Succinate semialdehyde <=> 2,4-Dihydroxyhept-2-enedioate. Succinate semialdehyde + Pyruvate <=> 2,4-Dihydroxyhept-2-enedioate (R01647, EC 4.1.2.52). Catalysed by 4-hydroxy-2-oxoheptanedioate aldolase: garL (TBK1r_25680).
2-Methylprop-2-enoyl-CoA <=> (S)-3-Hydroxyisobutyryl-CoA. 2-Methylprop-2-enoyl-CoA + H2O <=> (S)-3-Hydroxyisobutyryl-CoA (R04224, EC 4.2.1.17). Catalysed by 3-hydroxyacyl-CoA dehydrogenase / enoyl-CoA hydratase / 3-hydroxybutyryl-CoA epimerase: fadJ; 3-hydroxyacyl-CoA dehydrogenase / enoyl-CoA hydratase / 3-hydroxybutyryl-CoA epimerase / enoyl-CoA isomerase: fadB.
(S)-Methylmalonate semialdehyde <=> Propanoyl-CoA. (S)-Methylmalonate semialdehyde + CoA + NAD+ <=> Propanoyl-CoA + CO2 + NADH + H+ (R00935, EC 1.2.1.27). Catalysed by malonate-semialdehyde dehydrogenase (acetylating) / methylmalonate-semialdehyde dehydrogenase: mmsA.
(S)-Methylmalonate semialdehyde <=> Methylmalonate. (S)-Methylmalonate semialdehyde + NAD+ + H2O <=> Methylmalonate + NADH + H+ (R03869, EC 1.2.1.3). Catalysed by aldehyde dehydrogenase (NAD+): aldA, puuC.
D-Phenylalanine <=> Phenylpyruvate. D-Phenylalanine + H2O + Quinone <=> Phenylpyruvate + Ammonia + Hydroquinone (R01374, EC 1.4.5.1). Catalysed by D-amino-acid dehydrogenase: dadA (TBK1r_22950).
L-Phenylalanine <=> 2-Phenylacetamide. L-Phenylalanine + Oxygen <=> 2-Phenylacetamide + CO2 (R00698, EC 1.11.1.21). Catalysed by catalase-peroxidase: katG (TBK1r_34070).
Mandelonitrile <=> Prunasin. Prunasin + H2O <=> Mandelonitrile + D-Glucose (R02558, EC 3.2.1.21). Catalysed by beta-glucosidase: bglX (TBK1r_39840).
Prunasin <=> Amygdalin. Prunasin + D-Glucose <=> Amygdalin + H2O (R02985, EC 3.2.1.21). Catalysed by beta-glucosidase: bglX.
Isoquercitrin <=> Rutin. Rutin + H2O <=> Isoquercitrin + beta-L-Rhamnose (R13063, EC 3.2.1.40). Catalysed by alpha-L-rhamnosidase: xynZ_1 (TBK1r_05310), TBK1r_05390.
Quercetin <=> Isoquercitrin. Isoquercitrin + H2O <=> Quercetin + beta-D-Glucose (R13065, EC 3.2.1.21). Catalysed by beta-glucosidase: bglX.
4-Hydroxy-3-methoxy-benzaldehyde <=> Vanillate. 4-Hydroxy-3-methoxy-benzaldehyde + NAD+ + H2O <=> Vanillate + NADH + H+ (R05699, EC 1.2.1.67). Catalysed by vanillin dehydrogenase: yfmT (TBK1r_70910).
4-Coumaryl alcohol <=> p-Hydroxyphenyl lignin (R04007, EC 1.11.1.21). Catalysed by catalase-peroxidase: katG.
Coniferyl alcohol <=> Guaiacyl lignin (R02596, EC 1.11.1.21). Catalysed by catalase-peroxidase: katG.
Sinapyl alcohol <=> Syringyl lignin (R03919, EC 1.11.1.21). Catalysed by catalase-peroxidase: katG.
Itaconate <=> Itaconyl-CoA. ATP + Itaconate + CoA <=> ADP + Orthophosphate + Itaconyl-CoA (R02404, EC 6.2.1.5). Catalysed by succinyl-CoA synthetase alpha subunit: sucD_2; succinyl-CoA synthetase beta subunit: sucC.
D-Fructose 6-phosphate <=> D-Fructose 1,6-bisphosphate. Diphosphate + D-Fructose 6-phosphate <=> Orthophosphate + D-Fructose 1,6-bisphosphate (R00764, EC 2.7.1.90). Catalysed by diphosphate-dependent phosphofructokinase: pfp_1 (TBK1r_02120); ATP-dependent phosphofructokinase / diphosphate-dependent phosphofructokinase: pfp_2, pfkA1.
D-Ribulose 5-phosphate <=> D-Ribulose. ATP + D-Ribulose <=> ADP + D-Ribulose 5-phosphate (R01526, EC 2.7.1.16, 2.7.1.47). Catalysed by L-ribulokinase: araB (TBK1r_12760); D-ribulokinase: xylB_1 (TBK1r_22430).
Guanosine 3'-diphosphate 5'-triphosphate <=> Guanosine 3',5'-bis(diphosphate). Guanosine 3'-diphosphate 5'-triphosphate + H2O <=> Guanosine 3',5'-bis(diphosphate) + Orthophosphate (R03409, EC 3.6.1.11, 3.6.1.40). Catalysed by exopolyphosphatase / guanosine-5'-triphosphate,3'-diphosphate pyrophosphatase: ppx (TBK1r_02030).
GDP <=> GTP. GTP + Pyruvate <=> GDP + Phosphoenolpyruvate (R00430, EC 2.7.1.40). Catalysed by pyruvate kinase: pyk_1, pyk_2.
Guanine <=> GMP. GMP + Diphosphate <=> Guanine + 5-Phospho-alpha-D-ribose 1-diphosphate (R01229, EC 2.4.2.8). Catalysed by hypoxanthine phosphoribosyltransferase: hpt (TBK1r_07090).
Xanthine <=> Xanthosine 5'-phosphate. Xanthosine 5'-phosphate + Diphosphate <=> Xanthine + 5-Phospho-alpha-D-ribose 1-diphosphate (R02142, EC 2.4.2.8). Catalysed by hypoxanthine phosphoribosyltransferase: hpt.
Xanthosine 5'-phosphate <=> Xanthosine. Xanthosine 5'-phosphate + H2O <=> Xanthosine + Orthophosphate (R02719, EC 3.1.3.5). Catalysed by 5'/3'-nucleotidase: surE_1, surE_2.
Xanthosine <=> Xanthine. Xanthosine + Orthophosphate <=> Xanthine + alpha-D-Ribose 1-phosphate (R02297, EC 2.4.2.1). Catalysed by purine-nucleoside phosphorylase: punA_1, punA_2.
dGTP <=> Deoxyguanosine. dGTP + H2O <=> Deoxyguanosine + Triphosphate (R01856, EC 3.1.5.1). Catalysed by dGTPase: dgt (TBK1r_03330).
Deoxyguanosine <=> dGMP. dGMP + H2O <=> Deoxyguanosine + Orthophosphate (R01968, EC 3.1.3.5). Catalysed by 5'/3'-nucleotidase: surE_1, surE_2.
Deoxyguanosine <=> Guanine. Deoxyguanosine + Orthophosphate <=> Guanine + 2-Deoxy-D-ribose 1-phosphate (R01969, EC 2.4.2.1). Catalysed by purine-nucleoside phosphorylase: punA_1, punA_2.
Dihydrofolate <=> Folate. Dihydrofolate + NAD+ <=> Folate + NADH + H+ (R02235, EC 1.5.1.3). Catalysed by dihydrofolate reductase: dhfrIII.
Folate <=> Tetrahydrofolate. Tetrahydrofolate + 2 NAD+ <=> Folate + 2 NADH + 2 H+ (R00937, EC 1.5.1.3). Catalysed by dihydrofolate reductase: dhfrIII.
Tetrahydrofolate <=> 10-Formyltetrahydrofolate. 10-Formyltetrahydrofolate + H2O <=> Formate + Tetrahydrofolate (R00944, EC 3.5.1.10). Catalysed by formyltetrahydrofolate deformylase: purU (TBK1r_77320).
Tetrahydrofolate <=> 10-Formyltetrahydrofolate. L-Methionyl-tRNA + 10-Formyltetrahydrofolate <=> Tetrahydrofolate + N-Formylmethionyl-tRNA (R03940, EC 2.1.2.9). Catalysed by methionyl-tRNA formyltransferase: fmt_1 (TBK1r_12030), fmt_2 (TBK1r_26830), fmt_3 (TBK1r_42550).
Tetrahydrofolate <=> 5,10-Methenyltetrahydrofolate. 5'-Phosphoribosylglycinamide + 5,10-Methenyltetrahydrofolate + H2O <=> 5'-Phosphoribosyl-N-formylglycinamide + Tetrahydrofolate (R04326, EC 2.1.2.2). Catalysed by phosphoribosylglycinamide formyltransferase 1: purN.
Folate <=> Tetrahydrofolate. Tetrahydrofolate + 2 NADP+ <=> Folate + 2 NADPH + 2 H+ (R00940, EC 1.5.1.3). Catalysed by dihydrofolate reductase: dhfrIII.
Dihydrofolate <=> Folate. Dihydrofolate + NADP+ <=> Folate + NADPH + H+ (R02236, EC 1.5.1.3). Catalysed by dihydrofolate reductase: dhfrIII.
L-Methionine <=> Methanethiol. O-Acetyl-L-homoserine + Methanethiol <=> L-Methionine + Acetate (R00651, EC 2.5.1.49). Catalysed by O-acetylhomoserine (thiol)-lyase: mdeA (TBK1r_32940).
AMP <=> Adenine. AMP + H2O <=> Adenine + D-Ribose 5-phosphate (R00182, EC 3.2.2.4). Catalysed by AMP nucleosidase: amn (TBK1r_56480).
Adenosine <=> Adenine. Adenosine + Orthophosphate <=> Adenine + alpha-D-Ribose 1-phosphate (R01561, EC 2.4.2.1). Catalysed by purine-nucleoside phosphorylase: punA_1, punA_2.
AMP <=> Adenine. AMP + Diphosphate <=> Adenine + 5-Phospho-alpha-D-ribose 1-diphosphate (R00190, EC 2.4.2.7). Catalysed by adenine phosphoribosyltransferase: apt (TBK1r_16430).
3',5'-Cyclic AMP <=> AMP. 3',5'-Cyclic AMP + H2O <=> AMP (R00191, EC 3.1.4.53). Catalysed by 3',5'-cyclic-AMP phosphodiesterase: cpdA (TBK1r_70710).
dATP <=> dADP. dATP + Pyruvate <=> dADP + Phosphoenolpyruvate (R01138, EC 2.7.1.40). Catalysed by pyruvate kinase: pyk_1, pyk_2.
dADP <=> dAMP. ATP + dAMP <=> ADP + dADP (R01547, EC 2.7.4.3). Catalysed by adenylate kinase: adk_1, adk_2, adk_3, adk_4.
dAMP <=> Deoxyadenosine. dAMP + H2O <=> Deoxyadenosine + Orthophosphate (R02088, EC 3.1.3.5). Catalysed by 5'/3'-nucleotidase: surE_1, surE_2.
Deoxyadenosine <=> Adenine. Deoxyadenosine + Orthophosphate <=> Adenine + 2-Deoxy-D-ribose 1-phosphate (R02557, EC 2.4.2.1). Catalysed by purine-nucleoside phosphorylase: punA_1, punA_2.
Cob(I)yrinate a,c diamide <=> Adenosyl cobyrinate a,c diamide. Cob(I)yrinate a,c diamide + ATP <=> Adenosyl cobyrinate a,c diamide + Triphosphate (R05220, EC 2.5.1.17). Catalysed by cob(I)alamin adenosyltransferase: yvqK.
1-(5'-Phosphoribosyl)-5-amino-4-imidazolecarboxamide <=> 5-Amino-4-imidazolecarboxyamide. 1-(5'-Phosphoribosyl)-5-amino-4-imidazolecarboxamide + Diphosphate <=> 5-Amino-4-imidazolecarboxyamide + 5-Phospho-alpha-D-ribose 1-diphosphate (R04378, EC 2.4.2.7). Catalysed by adenine phosphoribosyltransferase: apt.
Hypoxanthine <=> Deoxyinosine. Deoxyinosine + Orthophosphate <=> Hypoxanthine + 2-Deoxy-D-ribose 1-phosphate (R02748, EC 2.4.2.1). Catalysed by purine-nucleoside phosphorylase: punA_1, punA_2.
IMP <=> Hypoxanthine. IMP + Diphosphate <=> Hypoxanthine + 5-Phospho-alpha-D-ribose 1-diphosphate (R01132, EC 2.4.2.8). Catalysed by hypoxanthine phosphoribosyltransferase: hpt.
Dimethylallyl diphosphate <=> tRNA containing 6-isopentenyladenosine. Dimethylallyl diphosphate + tRNA adenine <=> Diphosphate + tRNA containing 6-isopentenyladenosine (R01122, EC 2.5.1.75). Catalysed by tRNA dimethylallyltransferase: miaA (TBK1r_30720).
3-Methyl-2-oxobutanoic acid <=> L-Valine. L-Valine + Pyruvate <=> 3-Methyl-2-oxobutanoic acid + L-Alanine (R01215, EC 2.6.1.66). Catalysed by valine--pyruvate aminotransferase: avtA (TBK1r_29940).
alpha-D-Glucose <=> D-Fructose (R00878, EC 5.3.1.5). Catalysed by xylose isomerase: xylA (TBK1r_71380).
D-Fructose <=> D-Fructose 6-phosphate. ATP + D-Fructose <=> ADP + D-Fructose 6-phosphate (R00760, EC 2.7.1.4). Catalysed by fructokinase: iolC_2 (TBK1r_40210).
D-Fructose 1-phosphate <=> Glycerone phosphate. D-Fructose 1-phosphate <=> Glycerone phosphate + D-Glyceraldehyde (R02568, EC 4.1.2.13). Catalysed by fructose-bisphosphate aldolase, class II: fda; fructose-bisphosphate aldolase, class I: fbaB.
alpha-D-Glucose <=> beta-D-Glucose (R01602, EC 5.1.3.3). Catalysed by aldose 1-epimerase: mro_1, galM, mro_2.
beta-D-Glucose <=> beta-D-Glucose 6-phosphate. ATP + beta-D-Glucose <=> ADP + beta-D-Glucose 6-phosphate (R01600, EC 2.7.1.2). Catalysed by glucokinase: glcK_1, glcK_2, mak, glcK_3.
alpha-D-Glucose <=> Dextrin. Dextrin + H2O <=> D-Glucose + Dextrin (R01791, EC 3.2.1.3). Catalysed by glucoamylase: cga (TBK1r_48470).
CTP <=> CMP. CTP + H2O <=> CMP + Diphosphate (R00515, EC 3.6.1.-). Catalysed by nucleoside triphosphate pyrophosphatase: yhdE (TBK1r_68100).
CMP <=> Cytidine. CMP + H2O <=> Cytidine + Orthophosphate (R00511, EC 3.1.3.5). Catalysed by 5'/3'-nucleotidase: surE_1, surE_2.
Cytidine <=> Uridine. Cytidine + H2O <=> Uridine + Ammonia (R01878, EC 3.5.4.5). Catalysed by cytidine deaminase: cdd (TBK1r_32240).
Uracil <=> Cytosine. Cytosine + H2O <=> Uracil + Ammonia (R00974, EC 3.5.4.1). Catalysed by cytosine/creatinine deaminase: tadA_2 (TBK1r_33410).
CDP <=> CMP. ATP + CMP <=> ADP + CDP (R00512, EC 2.7.4.25). Catalysed by CMP/dCMP kinase: cmk (TBK1r_32450).
dCTP <=> dUTP. dCTP + H2O <=> dUTP + Ammonia (R02325, EC 3.5.4.13). Catalysed by dCTP deaminase: dcd (TBK1r_65810).
dUDP <=> dUMP. ATP + dUMP <=> ADP + dUDP (R02098, EC 2.7.4.9). Catalysed by dTMP kinase: tmk.
Glutaconyl-1-CoA <=> Crotonoyl-CoA. Glutaconyl-1-CoA <=> Crotonoyl-CoA + CO2 (R03028, EC 1.3.8.6, 7.2.4.5). Catalysed by carboxybiotin decarboxylase: gcdB_1, gcdB_2.
L-Serine <=> Dehydroalanine. L-Serine <=> Dehydroalanine + H2O (R00590, EC 4.3.1.17). Catalysed by L-serine dehydratase: sdaA.
L-Serine <=> 5,10-Methylenetetrahydromethanopterin. L-Serine + 5,6,7,8-Tetrahydromethanopterin <=> 5,10-Methylenetetrahydromethanopterin + Glycine + H2O (R09099, EC 2.1.2.1). Catalysed by glycine hydroxymethyltransferase: glyA.
N-Acetyl-D-glucosamine <=> N-Acetyl-D-mannosamine (R01207, EC 5.1.3.8). Catalysed by N-acylglucosamine 2-epimerase: bfce (TBK1r_52400).
Uroporphyrinogen I <=> Coproporphyrinogen I. Uroporphyrinogen I <=> Coproporphyrinogen I + 4 CO2 (R04972, EC 4.1.1.37). Catalysed by uroporphyrinogen decarboxylase: hemE.
Heme <=> Heme O. Heme + H2O + trans,trans-Farnesyl diphosphate <=> Heme O + Diphosphate (R07411, EC 2.5.1.141). Catalysed by heme o synthase: ctaB1 (TBK1r_69160).
Heme O <=> Heme A. Heme O + H2O + 2 Acceptor <=> Heme A + 2 Reduced acceptor (R07412, EC 1.17.99.9). Catalysed by heme a synthase: ctaA (TBK1r_69170).
Hydroxyproline <=> L-1-Pyrroline-3-hydroxy-5-carboxylate. Hydroxyproline + NAD+ <=> L-1-Pyrroline-3-hydroxy-5-carboxylate + NADH + H+ (R03291, EC 1.5.1.2). Catalysed by pyrroline-5-carboxylate reductase: proC.
Hydroxyproline <=> L-1-Pyrroline-3-hydroxy-5-carboxylate. Hydroxyproline + NADP+ <=> L-1-Pyrroline-3-hydroxy-5-carboxylate + NADPH + H+ (R03293, EC 1.5.1.2). Catalysed by pyrroline-5-carboxylate reductase: proC.
alpha-D-Ribose 1-phosphate <=> D-Ribose 5-phosphate (R01057, EC 5.4.2.2). Catalysed by phosphoglucomutase: pgcA.
UMP <=> UTP. UTP + H2O <=> UMP + Diphosphate (R00662, EC 3.6.1.-). Catalysed by nucleoside triphosphate pyrophosphatase: yhdE.
UMP <=> Uridine. UMP + H2O <=> Uridine + Orthophosphate (R00963, EC 3.1.3.5). Catalysed by 5'/3'-nucleotidase: surE_1, surE_2.
UMP <=> Uracil. UMP + Diphosphate <=> Uracil + 5-Phospho-alpha-D-ribose 1-diphosphate (R00966, EC 2.4.2.9). Catalysed by uracil phosphoribosyltransferase: upp (TBK1r_52000).
Thiamin diphosphate <=> Thiamin monophosphate. Thiamin diphosphate + H2O <=> Thiamin monophosphate + Orthophosphate (R00615, EC 3.6.1.-). Catalysed by ribosome biogenesis GTPase / thiamine phosphate phosphatase: rsgA.
Thiamin diphosphate <=> Thiamin triphosphate. Thiamin diphosphate + ADP <=> Thiamin triphosphate + AMP (R11319, EC 2.7.4.3). Catalysed by adenylate kinase: adk_1, adk_2, adk_3, adk_4.
Inositol 1-phosphate <=> myo-Inositol. Inositol 1-phosphate + H2O <=> myo-Inositol + Orthophosphate (R01185, EC 3.1.3.25). Catalysed by myo-inositol-1(or 4)-monophosphatase: suhB_1, suhB_2.
myo-Inositol <=> 2,4,6/3,5-Pentahydroxycyclohexanone. myo-Inositol + NAD+ <=> 2,4,6/3,5-Pentahydroxycyclohexanone + NADH + H+ (R01183, EC 1.1.1.18). Catalysed by myo-inositol 2-dehydrogenase / D-chiro-inositol 1-dehydrogenase: afr_3 (TBK1r_08870), iolG_9 (TBK1r_12860).
Triacylated phosphatidyl-myo-inositol monomannoside <=> Triacylated phosphatidyl-myo-inositol dimannoside. GDP-D-mannose + Triacylated phosphatidyl-myo-inositol monomannoside <=> GDP + Triacylated phosphatidyl-myo-inositol dimannoside (R12041, EC 2.4.1.346). Catalysed by phosphatidyl-myo-inositol dimannoside synthase: pimB_1 (TBK1r_18330).
Phosphatidyl-myo-inositol monomannoside <=> Phosphatidyl-myo-inositol dimannoside. GDP-D-mannose + Phosphatidyl-myo-inositol monomannoside <=> GDP + Phosphatidyl-myo-inositol dimannoside (R12040, EC 2.4.1.346). Catalysed by phosphatidyl-myo-inositol dimannoside synthase: pimB_1.
Menaquinone <=> Menaquinol. Menaquinone + H+ + NADH <=> Menaquinol + NAD+ (R02964, EC 1.6.5.2). Catalysed by NAD(P)H dehydrogenase (quinone): qorB (TBK1r_49400).
2-Polyprenyl-6-methoxy-1,4-benzoquinone <=> 2-Polyprenyl-3-methyl-6-methoxy-1,4-benzoquinone. 2-Polyprenyl-6-methoxy-1,4-benzoquinone + S-Adenosyl-L-methionine <=> 2-Polyprenyl-3-methyl-6-methoxy-1,4-benzoquinone + S-Adenosyl-L-homocysteine (R08774). Catalysed by demethylmenaquinone methyltransferase / 2-methoxy-6-polyprenyl-1,4-benzoquinol methylase: ubiE_3.
Links Ubiquinol and Ubiquinone. 2 Ubiquinol + Oxygen + 4 H+ <=> 2 Ubiquinone + 2 H2O + 4 H+ (R11325, EC 7.1.1.7). Catalysed by cytochrome bd ubiquinol oxidase subunit I: appC (TBK1r_73640); cytochrome bd ubiquinol oxidase subunit II: cydB (TBK1r_73630).
Sucrose <=> D-Fructose. Sucrose + Amylose <=> D-Fructose + Amylose (R01823, EC 2.4.1.4). Catalysed by amylosucrase: ams (TBK1r_61350).
Cellobiose <=> D-Glucose. Cellobiose + H2O <=> 2 D-Glucose (R00306, EC 3.2.1.21). Catalysed by beta-glucosidase: bglX.
Cellulose <=> Cellodextrin. Cellulose + H2O <=> Cellulose + Cellodextrin (R11307, EC 3.2.1.4). Catalysed by endoglucanase: celH_2 (TBK1r_54720).
Cellodextrin <=> Cellobiose. Cellodextrin + (n-2) H2O <=> (n-2) D-Glucose + Cellobiose (R02887, EC 3.2.1.21). Catalysed by beta-glucosidase: bglX.
Cellodextrin <=> Cellobiose (R11308, EC 3.2.1.4). Catalysed by endoglucanase: celH_2.
beta-D-Glucoside <=> D-Glucose. beta-D-Glucoside + H2O <=> D-Glucose + ROH (R03527, EC 3.2.1.21). Catalysed by beta-glucosidase: bglX.
D-Glucuronolactone <=> D-Glucarate. D-Glucuronolactone + NAD+ + 2 H2O <=> D-Glucarate + NADH + H+ (R02957, EC 1.2.1.3). Catalysed by aldehyde dehydrogenase (NAD+): aldA, puuC.
5-Dehydro-4-deoxy-D-glucarate <=> 2-Hydroxy-3-oxopropanoate. 5-Dehydro-4-deoxy-D-glucarate <=> Pyruvate + 2-Hydroxy-3-oxopropanoate (R02754, EC 4.1.2.20). Catalysed by 2-dehydro-3-deoxyglucarate aldolase: hpcH.
2-Dehydro-3-deoxy-L-arabinonate <=> 2,5-Dioxopentanoate. 2-Dehydro-3-deoxy-L-arabinonate <=> 2,5-Dioxopentanoate + H2O (R02278, EC 4.2.1.43). Catalysed by 2-keto-3-deoxy-L-arabinonate dehydratase: araD (TBK1r_26300).
L-Xylulose <=> L-Xylulose 1-phosphate. ATP + L-Xylulose <=> ADP + L-Xylulose 1-phosphate (R01902, EC 2.7.1.5). Catalysed by rhamnulokinase: rhaB (TBK1r_57160).
O-Succinyl-L-homoserine <=> 2-Oxobutanoate. O-Succinyl-L-homoserine + H2O <=> 2-Oxobutanoate + Succinate + Ammonia (R00999, EC 2.5.1.48). Catalysed by cystathionine gamma-synthase: metC_2.
O-Succinyl-L-homoserine <=> L-Homocysteine. O-Succinyl-L-homoserine + Hydrogen sulfide <=> L-Homocysteine + Succinate (R01288, EC 2.5.1.48). Catalysed by cystathionine gamma-synthase: metC_2.
Indole-3-acetaldehyde <=> Indole-3-acetate. Indole-3-acetaldehyde + NAD+ + H2O <=> Indole-3-acetate + NADH + H+ (R02678, EC 1.2.1.3). Catalysed by aldehyde dehydrogenase (NAD+): aldA, puuC.
3-Hydroxyanthranilate <=> Cinnavalininate. 2 3-Hydroxyanthranilate + 4 Oxygen <=> Cinnavalininate + 2 Superoxide + 2 Hydrogen peroxide + 2 H+ (R02670, EC 1.11.1.21). Catalysed by catalase-peroxidase: katG.
Nicotinate D-ribonucleotide <=> Nicotinate. Nicotinate D-ribonucleotide + Diphosphate + ADP + Orthophosphate <=> Nicotinate + 5-Phospho-alpha-D-ribose 1-diphosphate + ATP + H2O + H+ (R01724, EC 6.3.4.21). Catalysed by nicotinate phosphoribosyltransferase: pncB2 (TBK1r_10180).
Nicotinate D-ribonucleotide <=> Nicotinate D-ribonucleoside. Nicotinate D-ribonucleotide + H2O <=> Nicotinate D-ribonucleoside + Orthophosphate (R03346, EC 3.1.3.5). Catalysed by 5'/3'-nucleotidase: surE_1, surE_2.
Nicotinate D-ribonucleoside <=> Nicotinate. Nicotinate D-ribonucleoside + Orthophosphate <=> Nicotinate + alpha-D-Ribose 1-phosphate + H+ (R02295, EC 2.4.2.1). Catalysed by purine-nucleoside phosphorylase: punA_1, punA_2.
NAD+ <=> NADP+. ATP + NAD+ <=> ADP + NADP+ (R00104, EC 2.7.1.23). Catalysed by NAD+ kinase: ppnK (TBK1r_23280).
NAD+ <=> NADP+. NADPH + NAD+ <=> NADP+ + NADH (R00112, EC 1.6.1.1). Catalysed by NAD(P) transhydrogenase: sthA (TBK1r_35650).
NAD+ <=> Nicotinamide. NAD+ + Histone N6-acetyl-L-lysine + H2O <=> Nicotinamide + Histone-L-lysine + O-Acetyl-ADP-ribose + H+ (R10633, EC 2.3.1.286). Catalysed by NAD-dependent protein deacetylase/lipoamidase: cobB (TBK1r_65050).
NAD+ <=> Nicotinamide. NAD+ + Protein N6-acetyl-L-lysine + H2O <=> Nicotinamide + Protein lysine + O-Acetyl-ADP-ribose + H+ (R10634, EC 2.3.1.286). Catalysed by NAD-dependent protein deacetylase/lipoamidase: cobB.
NAD+ <=> NADP+. NADPH + NAD+ + H+ <=> NADP+ + NADH + H+ (R13176, EC 7.1.1.1). Catalysed by proton-translocating NAD(P)+ transhydrogenase subunit beta: pntB (TBK1r_55150).
dGDP <=> dGTP. dGTP + Pyruvate <=> dGDP + Phosphoenolpyruvate (R01858, EC 2.7.1.40). Catalysed by pyruvate kinase: pyk_1, pyk_2.
dGDP <=> dGMP. ATP + dGMP <=> ADP + dGDP (R02090, EC 2.7.4.8). Catalysed by guanylate kinase: gmk.
dCDP <=> dCMP. ATP + dCMP <=> ADP + dCDP (R01665, EC 2.7.4.25). Catalysed by CMP/dCMP kinase: cmk.
2-(alpha-D-Mannosyl)-3-phosphoglycerate <=> 2-O-(alpha-D-Mannosyl)-D-glycerate. 2-(alpha-D-Mannosyl)-3-phosphoglycerate + H2O <=> 2-O-(alpha-D-Mannosyl)-D-glycerate + Orthophosphate (R05790, EC 3.1.3.70). Catalysed by mannosyl-3-phosphoglycerate phosphatase: gpgP (TBK1r_05100).
L-Alanine <=> Pyruvate. L-Alanine + NAD+ + H2O <=> Pyruvate + Ammonia + NADH + H+ (R00396, EC 1.4.1.1). Catalysed by alanine dehydrogenase: ald (TBK1r_56390).
Formylmethanofuran <=> Formate. Formylmethanofuran + H2O <=> Formate + Methanofuran (R08060, EC 1.2.7.12). Catalysed by formylmethanofuran dehydrogenase subunit A: fhcA; formylmethanofuran dehydrogenase subunit C: fhcC.
5,10-Methenyltetrahydromethanopterin <=> 5,10-Methylenetetrahydromethanopterin. 5,10-Methylenetetrahydromethanopterin + NADP+ <=> 5,10-Methenyltetrahydromethanopterin + NADPH (R08059, EC 1.5.1.-). Catalysed by methylenetetrahydrofolate/methylenetetrahydromethanopterin dehydrogenase (NADP+): mtdA.
Indole <=> L-Tryptophan. L-Serine + Indole <=> L-Tryptophan + H2O (R00674, EC 4.2.1.20). Catalysed by tryptophan synthase alpha chain: trpA.
Pyridoxal phosphate <=> Pyridoxamine phosphate. Pyridoxamine phosphate + H2O + Oxygen <=> Pyridoxal phosphate + Ammonia + Hydrogen peroxide (R00277, EC 1.4.3.5). Catalysed by pyridoxamine 5'-phosphate oxidase: TBK1r_50220, pdxH_1, pdxH_2.
D-Gluconic acid <=> D-Glucono-1,5-lactone. D-Glucono-1,5-lactone + H2O <=> D-Gluconic acid (R01519, EC 3.1.1.17). Catalysed by gluconolactonase: gnl_1, gnl_2, gnl_4.
D-Glucono-1,5-lactone <=> beta-D-Glucose. beta-D-Glucose + NAD+ <=> D-Glucono-1,5-lactone + NADH + H+ (R01520, EC 1.1.1.47). Catalysed by glucose 1-dehydrogenase: ycdF_1 (TBK1r_31020).
D-Glucono-1,5-lactone <=> beta-D-Glucose. beta-D-Glucose + NADP+ <=> D-Glucono-1,5-lactone + NADPH + H+ (R01521, EC 1.1.1.47). Catalysed by glucose 1-dehydrogenase: ycdF_1.
2-Dehydro-3-deoxy-D-gluconate <=> (4S)-4,6-Dihydroxy-2,5-dioxohexanoate. 2-Dehydro-3-deoxy-D-gluconate + NAD+ <=> (4S)-4,6-Dihydroxy-2,5-dioxohexanoate + NADH + H+ (R01542, EC 1.1.1.127). Catalysed by 2-dehydro-3-deoxy-D-gluconate 5-dehydrogenase: kduD (TBK1r_26190).
O-Phospho-L-serine <=> L-Cysteine. O-Phospho-L-serine + Hydrogen sulfide <=> L-Cysteine + Orthophosphate (R07274, EC 2.5.1.47). Catalysed by cysteine synthase: cysK1.
Thymine <=> Thymidine. Thymidine + Orthophosphate <=> Thymine + 2-Deoxy-D-ribose 1-phosphate (R01570, EC 2.4.2.4). Catalysed by thymidine phosphorylase: pdp (TBK1r_32230).
Thymidine <=> dTMP. ATP + Thymidine <=> ADP + dTMP (R01567, EC 2.7.1.21). Catalysed by thymidine kinase: tdk (TBK1r_34730).
dTTP <=> dTMP. dTTP + H2O <=> dTMP + Diphosphate (R11323, EC 3.6.1.-). Catalysed by nucleoside triphosphate pyrophosphatase: yhdE.
Thymidine <=> dTMP. dTMP + H2O <=> Thymidine + Orthophosphate (R01569, EC 3.1.3.5). Catalysed by 5'/3'-nucleotidase: surE_1, surE_2.
7,8-Diaminononanoate <=> 8-Amino-7-(carboxyamino)nonanoate. 7,8-Diaminononanoate + CO2 <=> 8-Amino-7-(carboxyamino)nonanoate (R12933, EC 6.3.3.3). Catalysed by dethiobiotin synthetase: bioD1.

The pathway described above: Metabolic pathways - Stieleria magnilauensis
KEGG pathway smae01100
